# Arginine biosynthesis - Zymomonas mobilis subsp. mobilis ATCC 10988
KEGG pathway zmm00220
Organism: Zymomonas mobilis subsp. mobilis ATCC 10988 (Prokaryotes > Bacteria > Alphaproteobacteria > Zymomonas)
The steps and any description are KEGG's general ones. This genome's genes are matched to them by orthology.
Class: Metabolism > Amino acid metabolism

[Ornithine biosynthesis, glutamate => ornithine (module M00028, complete in this genome)]
Step 1: L-Glutamate => N-Acetyl-L-glutamate. Acetyl-CoA + L-Glutamate <=> CoA + N-Acetyl-L-glutamate (R00259, EC 2.3.1.1). Catalysed by glutamate N-acetyltransferase / amino-acid N-acetyltransferase: Zmob_0379.
Step 2: N-Acetyl-L-glutamate => N-Acetyl-L-glutamate 5-phosphate. ATP + N-Acetyl-L-glutamate <=> ADP + N-Acetyl-L-glutamate 5-phosphate (R02649, EC 2.7.2.8). Catalysed by acetylglutamate kinase: Zmob_1627.
Step 3: N-Acetyl-L-glutamate 5-phosphate => N-Acetyl-L-glutamate 5-semialdehyde. N-Acetyl-L-glutamate 5-semialdehyde + Orthophosphate + NADP+ <=> N-Acetyl-L-glutamate 5-phosphate + NADPH + H+ (R03443, EC 1.2.1.38). Catalysed by N-acetyl-gamma-glutamyl-phosphate reductase: Zmob_0487.
Step 4: N-Acetyl-L-glutamate 5-semialdehyde => N-Acetylornithine. N-Acetylornithine + 2-Oxoglutarate <=> N-Acetyl-L-glutamate 5-semialdehyde + L-Glutamate (R02283, EC 2.6.1.11). Catalysed by acetylornithine/N-succinyldiaminopimelate aminotransferase: Zmob_0944.
Step 5: N-Acetylornithine <=> L-Ornithine. N-Acetylornithine + L-Glutamate <=> L-Ornithine + N-Acetyl-L-glutamate (R02282, EC 2.3.1.35). Catalysed by glutamate N-acetyltransferase / amino-acid N-acetyltransferase: Zmob_0379.

[Arginine biosynthesis, ornithine => arginine (module M00844, complete in this genome)]
Step 1: Carbamoyl phosphate + L-Ornithine => L-Citrulline. Carbamoyl phosphate + L-Ornithine <=> Orthophosphate + L-Citrulline (R01398, EC 2.1.3.3). Catalysed by ornithine carbamoyltransferase: Zmob_0945.
Step 2: L-Citrulline + L-Aspartate => N-(L-Arginino)succinate. ATP + L-Citrulline + L-Aspartate <=> AMP + Diphosphate + N-(L-Arginino)succinate (R01954, EC 6.3.4.5). Catalysed by argininosuccinate synthase: Zmob_0278.
Step 3: N-(L-Arginino)succinate => L-Arginine + Fumarate. N-(L-Arginino)succinate <=> Fumarate + L-Arginine (R01086, EC 4.3.2.1). Catalysed by argininosuccinate lyase: Zmob_1376.

[Ornithine-ammonia cycle (module M00978, partly present)]
Step 1: Ammonia => L-Glutamine. ATP + L-Glutamate + Ammonia <=> ADP + Orthophosphate + L-Glutamine (R00253, EC 6.3.1.2). Catalysed by glutamine synthetase: Zmob_1019.
Step 2: L-Glutamine => Carbamoyl phosphate. 2 ATP + L-Glutamine + HCO3- + H2O <=> 2 ADP + Orthophosphate + L-Glutamate + Carbamoyl phosphate (R00575, EC 6.3.5.5). Catalysed by carbamoyl-phosphate synthase large subunit: Zmob_1522; carbamoyl-phosphate synthase small subunit: Zmob_1521.
Step 3: Carbamoyl phosphate => L-Citrulline. Reaction R01398 (Zmob_0945), as in step 1 of module M00844.
Step 4: L-Citrulline => N-(L-Arginino)succinate. Reaction R01954 (Zmob_0278), as in step 2 of module M00844.
Step 5: N-(L-Arginino)succinate => L-Arginine. Reaction R01086 (Zmob_1376), as in step 3 of module M00844.
Step 6: L-Arginine => CO2 + Ammonia. Reaction R13308. No gene is listed for this step.

[Further reactions]
* L-Arginine => L-Ornithine + Urea. L-Arginine + H2O <=> L-Ornithine + Urea (R00551, EC 3.5.3.1). Catalysed by arginase: Zmob_0966.
* L-Glutamine => Ammonia. L-Glutamine + H2O <=> L-Glutamate + Ammonia (R00256, EC 3.5.1.2, 6.3.5.5). Catalysed by carbamoyl-phosphate synthase large subunit: Zmob_1522; carbamoyl-phosphate synthase small subunit: Zmob_1521; phosphoribosylformylglycinamidine synthase subunit PurQ / glutaminase: Zmob_1593.
* 2-Oxoglutarate => L-Glutamate. L-Aspartate + 2-Oxoglutarate <=> Oxaloacetate + L-Glutamate (R00355, EC 2.6.1.1). Catalysed by aspartate aminotransferase: Zmob_0884.

[Modules complete in this genome]
* Ornithine biosynthesis, glutamate => ornithine (M00028)
* Arginine biosynthesis, ornithine => arginine (M00844)
